One subsystem of 2702.439 (emmamglass/bacterialvaginosis_interactions), a genome-scale metabolic model of Gardnerella vaginalis: 13 reactions and 14 genes.
The model file names no subsystems; reactions are grouped by the subsystem or pathway that their identifiers have in BiGG, VMH, KEGG or MetaCyc, so a group may be only a fragment of its pathway.
Identifiers like nca:Noca_0613 are KEGG genes, often of other species, which seem to stand in for this genome's matching genes.

reaction | equation | compartment | EC | gene rule | PMID
2,6-dihydroxypseudooxynicotinehydrolase | 2,6-Dihydroxypseudooxynicotine + H2O ⇌ 4-Methylaminobutyrate + 2,6-Dihydroxypyridine + H+ | cytosol | 3.7.1.-, 3.7.1.19 | nca:Noca_0613 | -
Rxnbwi-19.X | ATP + NAD ⇌ NADP + ADP + H+ | cytosol | 2.7.1.23 | gvg:HMPREF0421_20594 | -
NAD diphosphatase | H2O + NAD → AMP + 2 H+ + Nicotinamide ribonucleotide | cytosol | 3.6.1.22, 3.6.1.9 | poc:NCTC13071_01717 | -
Nicotinamide ribonucleotide phosphohydrolase | Nicotinamide ribonucleotide + H2O ⇌ N-Ribosylnicotinamide + Phosphate | cytosol | 3.1.3.5 | bih:BIP78_1623 | -
N-ribosylnicotinamide ribohydrolase | H2O + N-Ribosylnicotinamide → H+ + Nicotinamide + beta-D-Ribofuranose | cytosol | 3.2.2.-, 3.2.2.1 | gvg:HMPREF0421_21146 or gvh:HMPREF9231_1032 or tta:Theth_1215 | -
Nicotinamidase | Nicotinamide + H2O ⇌ Niacin + NH3 | cytosol | 3.5.1.19, 3.5.1.4 | tep:TepRe1_1603 | -
Nicotinate Phosphoribosyltransferase | PPi + Nicotinate ribonucleotide ⇌ PRPP + Niacin | cytosol | 2.4.2.11 | aaxa:NCTC10138_01451 or gvh:HMPREF9231_0401 | -
Atp:Nicotinamide-Nucleotide Adenylyltransferase, Nucleus | ATP + Nicotinamide ribonucleotide ⇌ NAD + PPi | cytosol | 2.7.7.1, 2.7.7.18 | mul:MUL_3692 or gvh:HMPREF9231_0707 | -
Nicotinamide-D-ribonucleotide amidohydrolase | H2O + Nicotinamide ribonucleotide ⇌ NH3 + Nicotinate ribonucleotide | cytosol | 3.5.1.42 | gvg:HMPREF0421_20869 | -
Nicotinate D-ribonucleotide phosphohydrolase | Nicotinate ribonucleotide + H2O → Nicotinate D-ribonucleoside + Phosphate | cytosol | 3.1.3.5 | bih:BIP78_1623 | -
Atp:Nicotinamide-Nucleotide Adenylyltransferase, Nucleus | ATP + Nicotinate ribonucleotide → Deamido-NAD + PPi | cytosol | 2.7.7.1, 2.7.7.18 | mul:MUL_3692 or gvh:HMPREF9231_0707 | -
Nad(+) Synthase (Glutamine-Hydrolysing) | H2O + ATP + L-Glutamine + Deamido-NAD → NAD + PPi + AMP + L-Glutamate + 2 H+ | cytosol | 6.3.5.1 | gvg:HMPREF0421_20632 | -
Deamino-NAD+ nucleotidohydrolase | H2O + Deamido-NAD ⇌ AMP + 2 H+ + Nicotinate ribonucleotide | cytosol | 3.6.1.22, 3.6.1.9 | poc:NCTC13071_01717 | -

Subsystem: Nicotinate and nicotinamide metabolism